Fatty acid biosynthesis in Kluyveromyces marxianus (part 1 of 2)
Subsystem of The Consensus Genome-Scale Metabolic Model of Kluyveromyces marxianus (LabFisUFV/KmarxianusEthanol), a genome-scale metabolic model of Kluyveromyces marxianus. It holds 222 reactions and 7 genes.

1. (2E)-octadecenoyl-[acp][m]+H+[m]+NADH[m]=>NAD[m]+octadecanoyl-[acp][m] (r_0264), EC 1.3.1.-
   H+ [mitochondrion] + NADH [mitochondrion] + (2E)-octadecenoyl-[acp] [mitochondrion] + 10.5698 prot_W0TAW0 [cytoplasm] => NAD [mitochondrion] + octadecanoyl-[acp] [mitochondrion]
   Genes: FAS1 [KLMA_40526]

2. H2O[m]+octadecanoyl-[acp][m]=>ACP1[m]+stearate[m] (r_0271), EC 3.1.2.14
   H2O [mitochondrion] + octadecanoyl-[acp] [mitochondrion] + 10.5698 prot_W0TAW0 [cytoplasm] => H+ [mitochondrion] + ACP1 [mitochondrion] + stearate [mitochondrion]
   Genes: FAS1 [KLMA_40526]

3. acetyl-CoA:[acyl-carrier-protein] S-acetyltransferase (r_0191_EXP_1), EC 2.3.1.38, 2.3.1.85, 2.3.1.86, 2.3.1.180
   acetyl-CoA [mitochondrion] + ACP1 [mitochondrion] + 4.88486 prot_W0TAW0 [cytoplasm] => acetyl-ACP [mitochondrion] + CoA [mitochondrion]
   Genes: FAS1 [KLMA_40526]

4. Acyl-[acyl-carrier-protein]:malonyl-[acyl-carrier-protein] C-acyltransferase (decarboxylating) (r_0199), EC 2.3.1.41, 2.3.1.85, 2.3.1.86, 2.3.1.179
   acetyl-ACP [mitochondrion] + carboxyacetyl-ACP [mitochondrion] + 2.14617 prot_W0TEG5 [cytoplasm] => CO2 [mitochondrion] + ACP1 [mitochondrion] + acetoacetyl-[acp] [mitochondrion]
   Genes: CEM1 [KLMA_70184]

5. acetyl-CoA:[acyl-carrier-protein] S-acetyltransferase (r_0191_EXP_2), EC 2.3.1.38, 2.3.1.85, 2.3.1.86, 2.3.1.180
   acetyl-CoA [mitochondrion] + ACP1 [mitochondrion] + 11.2474 prot_W0TEK0 [cytoplasm] => acetyl-ACP [mitochondrion] + CoA [mitochondrion]
   Genes: FAS2 [KLMA_70219]

6. Malonyl-CoA:[acyl-carrier-protein] S-malonyltransferase (r_0193_EXP_1), EC 2.3.1.39, 2.3.1.85, 2.3.1.86
   H+ [mitochondrion] + malonyl-CoA [mitochondrion] + ACP1 [mitochondrion] + 4.96857 prot_W0TAW0 [cytoplasm] => carboxyacetyl-ACP [mitochondrion] + CoA [mitochondrion]
   Genes: FAS1 [KLMA_40526]

7. Malonyl-CoA:[acyl-carrier-protein] S-malonyltransferase (reversible) (r_0193_REV_EXP_1), EC 2.3.1.39, 2.3.1.85, 2.3.1.86
   carboxyacetyl-ACP [mitochondrion] + CoA [mitochondrion] + 3.54295 prot_W0TAW0 [cytoplasm] => H+ [mitochondrion] + malonyl-CoA [mitochondrion] + ACP1 [mitochondrion]
   Genes: FAS1 [KLMA_40526]

8. Malonyl-CoA:[acyl-carrier-protein] S-malonyltransferase (r_0193_EXP_2), EC 2.3.1.39, 2.3.1.85, 2.3.1.86
   H+ [mitochondrion] + malonyl-CoA [mitochondrion] + ACP1 [mitochondrion] + 35.9624 prot_W0TAX9 [cytoplasm] => carboxyacetyl-ACP [mitochondrion] + CoA [mitochondrion]
   Genes: MCT1 [KLMA_20796]

9. Malonyl-CoA:[acyl-carrier-protein] S-malonyltransferase (reversible) (r_0193_REV_EXP_2), EC 2.3.1.39, 2.3.1.85, 2.3.1.86
   carboxyacetyl-ACP [mitochondrion] + CoA [mitochondrion] + 1.82934 prot_W0TAX9 [cytoplasm] => H+ [mitochondrion] + malonyl-CoA [mitochondrion] + ACP1 [mitochondrion]
   Genes: MCT1 [KLMA_20796]

10. Acetyl-CoA:carbon-dioxide ligase (ADP-forming) (reversible) (r_0203_REV), EC 6.4.1.2
   malonyl-CoA [mitochondrion] + holo-[carboxylase] [mitochondrion] + 22.3837 prot_W0TEH6 [cytoplasm] => acetyl-CoA [cytoplasm] + carboxybiotin-carboxyl-carrier protein [mitochondrion]
   Genes: ACC1 [KLMA_60469]

11. acetyl-CoA:[acyl-carrier-protein] S-acetyltransferase (r_0190_EXP_1), EC 2.3.1.38, 2.3.1.85, 2.3.1.86, 2.3.1.180
   acetyl-CoA + ACP1 + 4.88486 prot_W0TAW0 => CoA + acetyl-ACP  (cytoplasm)
   Genes: FAS1 [KLMA_40526]

12. Acyl-[acyl-carrier-protein]:malonyl-[acyl-carrier-protein] C-acyltransferase (decarboxylating) (r_0198), EC 2.3.1.41, 2.3.1.85, 2.3.1.86, 2.3.1.179
   carboxyacetyl-ACP + acetyl-ACP + 2.14617 prot_W0TEG5 => CO2 + ACP1 + acetoacetyl-[acp]  (cytoplasm)
   Genes: CEM1 [KLMA_70184]

13. acetyl-CoA:[acyl-carrier-protein] S-acetyltransferase (r_0190_EXP_2), EC 2.3.1.38, 2.3.1.85, 2.3.1.86, 2.3.1.180
   acetyl-CoA + ACP1 + 11.2474 prot_W0TEK0 => CoA + acetyl-ACP  (cytoplasm)
   Genes: FAS2 [KLMA_70219]

14. Malonyl-CoA:[acyl-carrier-protein] S-malonyltransferase (r_0192_EXP_1), EC 2.3.1.39, 2.3.1.85, 2.3.1.86
   H+ + malonyl-CoA + ACP1 + 4.96857 prot_W0TAW0 => CoA + carboxyacetyl-ACP  (cytoplasm)
   Genes: FAS1 [KLMA_40526]

15. Malonyl-CoA:[acyl-carrier-protein] S-malonyltransferase (reversible) (r_0192_REV_EXP_1), EC 2.3.1.39, 2.3.1.85, 2.3.1.86
   CoA + carboxyacetyl-ACP + 3.54295 prot_W0TAW0 => H+ + malonyl-CoA + ACP1  (cytoplasm)
   Genes: FAS1 [KLMA_40526]

16. Malonyl-CoA:[acyl-carrier-protein] S-malonyltransferase (r_0192_EXP_2), EC 2.3.1.39, 2.3.1.85, 2.3.1.86
   H+ + malonyl-CoA + ACP1 + 21.1019 prot_W0TEK0 => CoA + carboxyacetyl-ACP  (cytoplasm)
   Genes: FAS2 [KLMA_70219]

17. Malonyl-CoA:[acyl-carrier-protein] S-malonyltransferase (reversible) (r_0192_REV_EXP_2), EC 2.3.1.39, 2.3.1.85, 2.3.1.86
   CoA + carboxyacetyl-ACP + 10.2152 prot_W0TEK0 => H+ + malonyl-CoA + ACP1  (cytoplasm)
   Genes: FAS2 [KLMA_70219]

18. Malonyl-CoA:[acyl-carrier-protein] S-malonyltransferase (r_0192_EXP_3), EC 2.3.1.39, 2.3.1.85, 2.3.1.86
   H+ + malonyl-CoA + ACP1 + 35.9624 prot_W0TAX9 => CoA + carboxyacetyl-ACP  (cytoplasm)
   Genes: MCT1 [KLMA_20796]

19. Malonyl-CoA:[acyl-carrier-protein] S-malonyltransferase (reversible) (r_0192_REV_EXP_3), EC 2.3.1.39, 2.3.1.85, 2.3.1.86
   CoA + carboxyacetyl-ACP + 1.82934 prot_W0TAX9 => H+ + malonyl-CoA + ACP1  (cytoplasm)
   Genes: MCT1 [KLMA_20796]

20. Acetyl-CoA:carbon-dioxide ligase (ADP-forming) (reversible) (r_0202_REV), EC 6.4.1.2
   malonyl-CoA + holo-[carboxylase] + 22.3837 prot_W0TEH6 => acetyl-CoA + carboxybiotin-carboxyl-carrier protein  (cytoplasm)
   Genes: ACC1 [KLMA_60469]

21. Acetyl-CoA:carbon-dioxide ligase (ADP-forming) (r_0202), EC 6.4.1.2
   acetyl-CoA + carboxybiotin-carboxyl-carrier protein + 17.3573 prot_W0TEH6 => malonyl-CoA + holo-[carboxylase]  (cytoplasm)
   Genes: ACC1 [KLMA_60469]

22. biotin-carboxyl-carrier-protein:carbon-dioxide ligase (ADP-forming) (r_0200), EC 6.3.4.14
   ATP + bicarbonate + holo-[carboxylase] + 62.0778 prot_W0TEH6 => ADP + H+ + phosphate + carboxybiotin-carboxyl-carrier protein  (cytoplasm)
   Genes: ACC1 [KLMA_60469]

23. biotin-carboxyl-carrier-protein:carbon-dioxide ligase (ADP-forming) (reversible) (r_0200_REV), EC 6.3.4.14
   ADP + H+ + phosphate + carboxybiotin-carboxyl-carrier protein + 11.5898 prot_W0TEH6 => ATP + bicarbonate + holo-[carboxylase]  (cytoplasm)
   Genes: ACC1 [KLMA_60469]

24. Acetyl-CoA:carbon-dioxide ligase (ADP-forming) (r_0203), EC 6.4.1.2
   acetyl-CoA [cytoplasm] + carboxybiotin-carboxyl-carrier protein [mitochondrion] + 17.3573 prot_W0TEH6 [cytoplasm] => malonyl-CoA [mitochondrion] + holo-[carboxylase] [mitochondrion]
   Genes: ACC1 [KLMA_60469]

25. biotin-carboxyl-carrier-protein:carbon-dioxide ligase (ADP-forming) (r_0201), EC 6.3.4.14
   ATP [mitochondrion] + bicarbonate [mitochondrion] + holo-[carboxylase] [mitochondrion] + 62.0778 prot_W0TEH6 [cytoplasm] => ADP [mitochondrion] + H+ [mitochondrion] + phosphate [mitochondrion] + carboxybiotin-carboxyl-carrier protein [mitochondrion]
   Genes: ACC1 [KLMA_60469]

26. biotin-carboxyl-carrier-protein:carbon-dioxide ligase (ADP-forming) (reversible) (r_0201_REV), EC 6.3.4.14
   ADP [mitochondrion] + H+ [mitochondrion] + phosphate [mitochondrion] + carboxybiotin-carboxyl-carrier protein [mitochondrion] + 11.5898 prot_W0TEH6 [cytoplasm] => ATP [mitochondrion] + bicarbonate [mitochondrion] + holo-[carboxylase] [mitochondrion]
   Genes: ACC1 [KLMA_60469]

27. H2O[c]+tetradecanoyl-[acp][c]<=>ACP1[c]+myristate[c] (reversible) (r_0266_REV), EC 3.1.2.14
   H+ + myristate + ACP1 + 12.842 prot_W0TAW0 => H2O + tetradecanoyl-[acp]  (cytoplasm)
   Genes: FAS1 [KLMA_40526]

28. Tetradecanoyl-[acyl-carrier protein]:malonyl-CoA C-acyltransferase(decarboxylating, oxoacyl- and enoyl-reducing) (r_0251_EXP_1), EC 1.3.1.9, 2.3.1.86
   NAD + tetradecanoyl-[acp] + 10.5698 prot_W0TAW0 => H+ + NADH + trans-tetradec-2-enoyl-[acp]  (cytoplasm)
   Genes: FAS1 [KLMA_40526]

29. (3R)-3-Hydroxypalmitoyl-[acyl-carrier-protein] hydro-lyase (reversible) (r_0223_REV_EXP_1), EC 2.3.1.85, 2.3.1.86, 4.2.1.61
   H2O + trans-tetradec-2-enoyl-[acp] + 10.5698 prot_W0TAW0 => (3R)-3-hydroxytetradecanoyl-[acp]  (cytoplasm)
   Genes: FAS1 [KLMA_40526]

30. (3R)-3-Hydroxytetradecanoyl-[acyl-carrier-protein]:NADP+ oxidoreductase (r_0222_EXP_1), EC 1.1.1.100, 2.3.1.85, 2.3.1.86
   NADP(+) + (3R)-3-hydroxytetradecanoyl-[acp] + 10.5698 prot_W0TAW0 => H+ + NADPH + 3-oxotetradecanoyl-[acp]  (cytoplasm)
   Genes: FAS1 [KLMA_40526]

31. (3R)-3-Hydroxytetradecanoyl-[acyl-carrier-protein]:NADP+ oxidoreductase (reversible) (r_0222_REV_EXP_1), EC 1.1.1.100, 2.3.1.85, 2.3.1.86
   H+ + NADPH + 3-oxotetradecanoyl-[acp] + 10.5698 prot_W0TAW0 => NADP(+) + (3R)-3-hydroxytetradecanoyl-[acp]  (cytoplasm)
   Genes: FAS1 [KLMA_40526]

32. Butyryl-[acyl-carrier protein]:malonyl-CoA C-acyltransferase(decarboxylating, oxoacyl- and enoyl-reducing and thioester-hydrolysing) (r_0208), EC 1.3.1.10
   NADP(+) + butyryl-[acp] + 1.93667 prot_W0TD46 => H+ + NADPH + but-2-enoyl-[acp]  (cytoplasm)
   Genes: ETR1 [KLMA_60271]

33. (3R)-3-Hydroxybutanoyl-[acyl-carrier-protein] hydro-lyase (reversible) (r_0204_REV), EC 4.2.1.58
   H2O + but-2-enoyl-[acp] + 10.5698 prot_W0TAW0 => (3R)-3-hydroxybutanoyl-[acp]  (cytoplasm)
   Genes: FAS1 [KLMA_40526]

34. (3R)-3-Hydroxybutanoyl-[acyl-carrier-protein] hydro-lyase (r_0204), EC 4.2.1.58
   (3R)-3-hydroxybutanoyl-[acp] + 10.5698 prot_W0TAW0 => H2O + but-2-enoyl-[acp]  (cytoplasm)
   Genes: FAS1 [KLMA_40526]

35. Butyryl-[acyl-carrier protein]:malonyl-CoA C-acyltransferase(decarboxylating, oxoacyl- and enoyl-reducing) (reversible) (r_0206_REV_EXP_1), EC 1.3.1.9, 2.3.1.86
   H+ + NADH + but-2-enoyl-[acp] + 10.5698 prot_W0TAW0 => NAD + butyryl-[acp]  (cytoplasm)
   Genes: FAS1 [KLMA_40526]

36. Butyryl-[acyl-carrier protein]:malonyl-CoA C-acyltransferase(decarboxylating, oxoacyl- and enoyl-reducing) (r_0206_EXP_1), EC 1.3.1.9, 2.3.1.86
   NAD + butyryl-[acp] + 10.5698 prot_W0TAW0 => H+ + NADH + but-2-enoyl-[acp]  (cytoplasm)
   Genes: FAS1 [KLMA_40526]

37. Butyryl-[acyl-carrier protein]:malonyl-CoA C-acyltransferase(decarboxylating, oxoacyl- and enoyl-reducing) (reversible) (r_0206_REV_EXP_2), EC 1.3.1.9, 2.3.1.86
   H+ + NADH + but-2-enoyl-[acp] + 9.61842 prot_W0TEK0 => NAD + butyryl-[acp]  (cytoplasm)
   Genes: FAS2 [KLMA_70219]

38. Butyryl-[acyl-carrier protein]:malonyl-CoA C-acyltransferase(decarboxylating, oxoacyl- and enoyl-reducing) (r_0206_EXP_2), EC 1.3.1.9, 2.3.1.86
   NAD + butyryl-[acp] + 9.61842 prot_W0TEK0 => H+ + NADH + but-2-enoyl-[acp]  (cytoplasm)
   Genes: FAS2 [KLMA_70219]

39. Butyryl-[acyl-carrier protein]:malonyl-CoA C-acyltransferase(decarboxylating, oxoacyl- and enoyl-reducing and thioester-hydrolysing) (reversible) (r_0208_REV), EC 1.3.1.10
   H+ + NADPH + but-2-enoyl-[acp] + 1.93667 prot_W0TD46 => NADP(+) + butyryl-[acp]  (cytoplasm)
   Genes: ETR1 [KLMA_60271]

40. (3R)-3-Hydroxybutanoyl-[acyl-carrier protein]:NADP+ oxidoreductase (r_0210), EC 1.1.1.100, 2.3.1.85, 2.3.1.86
   NADP(+) + (3R)-3-hydroxybutanoyl-[acp] + 9.61842 prot_W0TEK0 => H+ + NADPH + acetoacetyl-[acp]  (cytoplasm)
   Genes: FAS2 [KLMA_70219]

41. (3R)-3-Hydroxybutanoyl-[acyl-carrier protein]:NADP+ oxidoreductase (reversible) (r_0210_REV), EC 1.1.1.100, 2.3.1.85, 2.3.1.86
   H+ + NADPH + acetoacetyl-[acp] + 9.61842 prot_W0TEK0 => NADP(+) + (3R)-3-hydroxybutanoyl-[acp]  (cytoplasm)
   Genes: FAS2 [KLMA_70219]

42. (3R)-3-Hydroxydecanoyl-[acyl-carrier-protein]:NADP+ oxidoreductase (r_0212_EXP_1), EC 1.1.1.100, 2.3.1.85, 2.3.1.86
   NADP(+) + (3R)-3-hydroxydecanoyl-[acp] + 10.5698 prot_W0TAW0 => H+ + NADPH + 3-oxodecanoyl-[acp]  (cytoplasm)
   Genes: FAS1 [KLMA_40526]

43. (3R)-3-Hydroxydecanoyl-[acyl-carrier-protein]:NADP+ oxidoreductase (reversible) (r_0212_REV_EXP_1), EC 1.1.1.100, 2.3.1.85, 2.3.1.86
   H+ + NADPH + 3-oxodecanoyl-[acp] + 10.5698 prot_W0TAW0 => NADP(+) + (3R)-3-hydroxydecanoyl-[acp]  (cytoplasm)
   Genes: FAS1 [KLMA_40526]

44. (3R)-3-Hydroxydecanoyl-[acyl-carrier-protein]:NADP+ oxidoreductase (r_0212_EXP_2), EC 1.1.1.100, 2.3.1.85, 2.3.1.86
   NADP(+) + (3R)-3-hydroxydecanoyl-[acp] + 9.61842 prot_W0TEK0 => H+ + NADPH + 3-oxodecanoyl-[acp]  (cytoplasm)
   Genes: FAS2 [KLMA_70219]

45. (3R)-3-Hydroxydecanoyl-[acyl-carrier-protein]:NADP+ oxidoreductase (reversible) (r_0212_REV_EXP_2), EC 1.1.1.100, 2.3.1.85, 2.3.1.86
   H+ + NADPH + 3-oxodecanoyl-[acp] + 9.61842 prot_W0TEK0 => NADP(+) + (3R)-3-hydroxydecanoyl-[acp]  (cytoplasm)
   Genes: FAS2 [KLMA_70219]

46. (3R)-3-Hydroxyoctanoyl-[acyl-carrier-protein]:NADP+ oxidoreductase (r_0216_EXP_1), EC 1.1.1.100, 2.3.1.85, 2.3.1.86
   NADP(+) + (3R)-3-hydroxyoctanoyl-[acp] + 10.5698 prot_W0TAW0 => H+ + NADPH + 3-oxooctanoyl-[acp]  (cytoplasm)
   Genes: FAS1 [KLMA_40526]

47. (3R)-3-Hydroxyoctanoyl-[acyl-carrier-protein]:NADP+ oxidoreductase (reversible) (r_0216_REV_EXP_1), EC 1.1.1.100, 2.3.1.85, 2.3.1.86
   H+ + NADPH + 3-oxooctanoyl-[acp] + 10.5698 prot_W0TAW0 => NADP(+) + (3R)-3-hydroxyoctanoyl-[acp]  (cytoplasm)
   Genes: FAS1 [KLMA_40526]

48. (3R)-3-Hydroxyoctanoyl-[acyl-carrier-protein]:NADP+ oxidoreductase (r_0216_EXP_2), EC 1.1.1.100, 2.3.1.85, 2.3.1.86
   NADP(+) + (3R)-3-hydroxyoctanoyl-[acp] + 9.61842 prot_W0TEK0 => H+ + NADPH + 3-oxooctanoyl-[acp]  (cytoplasm)
   Genes: FAS2 [KLMA_70219]

49. (3R)-3-Hydroxyoctanoyl-[acyl-carrier-protein]:NADP+ oxidoreductase (reversible) (r_0216_REV_EXP_2), EC 1.1.1.100, 2.3.1.85, 2.3.1.86
   H+ + NADPH + 3-oxooctanoyl-[acp] + 9.61842 prot_W0TEK0 => NADP(+) + (3R)-3-hydroxyoctanoyl-[acp]  (cytoplasm)
   Genes: FAS2 [KLMA_70219]

50. (3R)-3-Hydroxypalmitoyl-[acyl-carrier-protein]:NADP+ oxidoreductase (r_0219_EXP_1), EC 1.1.1.100, 2.3.1.85, 2.3.1.86
   NADP(+) + (3R)-3-hydroxypalmitoyl-[acp] + 10.5698 prot_W0TAW0 => H+ + NADPH + 3-oxohexadecanoyl-[acp]  (cytoplasm)
   Genes: FAS1 [KLMA_40526]

51. (3R)-3-Hydroxypalmitoyl-[acyl-carrier-protein]:NADP+ oxidoreductase (reversible) (r_0219_REV_EXP_1), EC 1.1.1.100, 2.3.1.85, 2.3.1.86
   H+ + NADPH + 3-oxohexadecanoyl-[acp] + 10.5698 prot_W0TAW0 => NADP(+) + (3R)-3-hydroxypalmitoyl-[acp]  (cytoplasm)
   Genes: FAS1 [KLMA_40526]

52. (3R)-3-Hydroxypalmitoyl-[acyl-carrier-protein]:NADP+ oxidoreductase (r_0219_EXP_2), EC 1.1.1.100, 2.3.1.85, 2.3.1.86
   NADP(+) + (3R)-3-hydroxypalmitoyl-[acp] + 9.61842 prot_W0TEK0 => H+ + NADPH + 3-oxohexadecanoyl-[acp]  (cytoplasm)
   Genes: FAS2 [KLMA_70219]

53. (3R)-3-Hydroxypalmitoyl-[acyl-carrier-protein]:NADP+ oxidoreductase (reversible) (r_0219_REV_EXP_2), EC 1.1.1.100, 2.3.1.85, 2.3.1.86
   H+ + NADPH + 3-oxohexadecanoyl-[acp] + 9.61842 prot_W0TEK0 => NADP(+) + (3R)-3-hydroxypalmitoyl-[acp]  (cytoplasm)
   Genes: FAS2 [KLMA_70219]

54. (3R)-3-Hydroxytetradecanoyl-[acyl-carrier-protein]:NADP+ oxidoreductase (r_0222_EXP_2), EC 1.1.1.100, 2.3.1.85, 2.3.1.86
   NADP(+) + (3R)-3-hydroxytetradecanoyl-[acp] + 9.61842 prot_W0TEK0 => H+ + NADPH + 3-oxotetradecanoyl-[acp]  (cytoplasm)
   Genes: FAS2 [KLMA_70219]

55. (3R)-3-Hydroxytetradecanoyl-[acyl-carrier-protein]:NADP+ oxidoreductase (reversible) (r_0222_REV_EXP_2), EC 1.1.1.100, 2.3.1.85, 2.3.1.86
   H+ + NADPH + 3-oxotetradecanoyl-[acp] + 9.61842 prot_W0TEK0 => NADP(+) + (3R)-3-hydroxytetradecanoyl-[acp]  (cytoplasm)
   Genes: FAS2 [KLMA_70219]

56. Dodecanoyl-[acyl-carrier protein]: malonyl-CoA C-acyltransferase(decarboxylating, oxoacyl- and enoyl-reducing and thioester-hydrolysing) (r_0227), EC 1.3.1.10, 2.3.1.85
   NADP(+) + dodecanoyl-[acp] + 1.93667 prot_W0TD46 => H+ + NADPH + trans-dodec-2-enoyl-[acp]  (cytoplasm)
   Genes: ETR1 [KLMA_60271]

57. Dodecanoyl-[acyl-carrier protein]:malonyl-CoA C-acyltransferase(decarboxylating, oxoacyl- and enoyl-reducing) (reversible) (r_0225_REV_EXP_1), EC 1.3.1.9, 2.3.1.86
   H+ + NADH + trans-dodec-2-enoyl-[acp] + 10.5698 prot_W0TAW0 => NAD + dodecanoyl-[acp]  (cytoplasm)
   Genes: FAS1 [KLMA_40526]

58. Dodecanoyl-[acyl-carrier-protein] hydrolase (r_0197), EC 3.1.2.14, 3.1.2.21
   H2O + dodecanoyl-[acp] + 10.5698 prot_W0TAW0 => H+ + laurate + ACP1  (cytoplasm)
   Genes: FAS1 [KLMA_40526]

59. Dodecanoyl-[acyl-carrier protein]:malonyl-CoA C-acyltransferase(decarboxylating, oxoacyl- and enoyl-reducing) (r_0225_EXP_1), EC 1.3.1.9, 2.3.1.86
   NAD + dodecanoyl-[acp] + 10.5698 prot_W0TAW0 => H+ + NADH + trans-dodec-2-enoyl-[acp]  (cytoplasm)
   Genes: FAS1 [KLMA_40526]

60. Dodecanoyl-[acyl-carrier protein]:malonyl-CoA C-acyltransferase(decarboxylating, oxoacyl- and enoyl-reducing) (reversible) (r_0225_REV_EXP_2), EC 1.3.1.9, 2.3.1.86
   H+ + NADH + trans-dodec-2-enoyl-[acp] + 9.61842 prot_W0TEK0 => NAD + dodecanoyl-[acp]  (cytoplasm)
   Genes: FAS2 [KLMA_70219]

61. Dodecanoyl-[acyl-carrier protein]:malonyl-CoA C-acyltransferase(decarboxylating, oxoacyl- and enoyl-reducing) (r_0225_EXP_2), EC 1.3.1.9, 2.3.1.86
   NAD + dodecanoyl-[acp] + 9.61842 prot_W0TEK0 => H+ + NADH + trans-dodec-2-enoyl-[acp]  (cytoplasm)
   Genes: FAS2 [KLMA_70219]

62. Dodecanoyl-[acyl-carrier protein]: malonyl-CoA C-acyltransferase(decarboxylating, oxoacyl- and enoyl-reducing and thioester-hydrolysing) (reversible) (r_0227_REV), EC 1.3.1.10, 2.3.1.85
   H+ + NADPH + trans-dodec-2-enoyl-[acp] + 1.93667 prot_W0TD46 => NADP(+) + dodecanoyl-[acp]  (cytoplasm)
   Genes: ETR1 [KLMA_60271]

63. (3R)-3-Hydroxyhexanoyl-[acyl-carrier-protein]:NADP+ oxidoreductase (r_0231_EXP_1), EC 1.1.1.100, 2.3.1.85, 2.3.1.86
   NADP(+) + (R)-3-hydroxyhexanoyl-[acp] + 10.5698 prot_W0TAW0 => H+ + NADPH + 3-oxohexanoyl-[acp]  (cytoplasm)
   Genes: FAS1 [KLMA_40526]

64. (3R)-3-Hydroxyhexanoyl-[acyl-carrier-protein]:NADP+ oxidoreductase (reversible) (r_0231_REV_EXP_1), EC 1.1.1.100, 2.3.1.85, 2.3.1.86
   H+ + NADPH + 3-oxohexanoyl-[acp] + 10.5698 prot_W0TAW0 => NADP(+) + (R)-3-hydroxyhexanoyl-[acp]  (cytoplasm)
   Genes: FAS1 [KLMA_40526]

65. (3R)-3-Hydroxyhexanoyl-[acyl-carrier-protein]:NADP+ oxidoreductase (r_0231_EXP_2), EC 1.1.1.100, 2.3.1.85, 2.3.1.86
   NADP(+) + (R)-3-hydroxyhexanoyl-[acp] + 9.61842 prot_W0TEK0 => H+ + NADPH + 3-oxohexanoyl-[acp]  (cytoplasm)
   Genes: FAS2 [KLMA_70219]

66. (3R)-3-Hydroxyhexanoyl-[acyl-carrier-protein]:NADP+ oxidoreductase (reversible) (r_0231_REV_EXP_2), EC 1.1.1.100, 2.3.1.85, 2.3.1.86
   H+ + NADPH + 3-oxohexanoyl-[acp] + 9.61842 prot_W0TEK0 => NADP(+) + (R)-3-hydroxyhexanoyl-[acp]  (cytoplasm)
   Genes: FAS2 [KLMA_70219]

67. Hexanoyl-[acyl-carrier protein]:oxoacyl- and enoyl-reducing and thioester-hydrolysing) (r_0236), EC 1.3.1.10, 2.3.1.85
   NADP(+) + hexanoyl-[acp] + 1.93667 prot_W0TD46 => H+ + NADPH + trans-hex-2-enoyl-[acp]  (cytoplasm)
   Genes: ETR1 [KLMA_60271]

68. (3R)-3-Hydroxybutanoyl-[acyl-carrier-protein] hydro-lyase (reversible) (r_0232_REV_EXP_1), EC 2.3.1.85, 2.3.1.86, 4.2.1.58
   H2O + trans-hex-2-enoyl-[acp] + 10.5698 prot_W0TAW0 => (R)-3-hydroxyhexanoyl-[acp]  (cytoplasm)
   Genes: FAS1 [KLMA_40526]

69. (3R)-3-Hydroxybutanoyl-[acyl-carrier-protein] hydro-lyase (r_0232_EXP_1), EC 2.3.1.85, 2.3.1.86, 4.2.1.58
   (R)-3-hydroxyhexanoyl-[acp] + 10.5698 prot_W0TAW0 => H2O + trans-hex-2-enoyl-[acp]  (cytoplasm)
   Genes: FAS1 [KLMA_40526]

70. (3R)-3-Hydroxybutanoyl-[acyl-carrier-protein] hydro-lyase (reversible) (r_0232_REV_EXP_2), EC 2.3.1.85, 2.3.1.86, 4.2.1.58
   H2O + trans-hex-2-enoyl-[acp] + 9.61842 prot_W0TEK0 => (R)-3-hydroxyhexanoyl-[acp]  (cytoplasm)
   Genes: FAS2 [KLMA_70219]

71. (3R)-3-Hydroxybutanoyl-[acyl-carrier-protein] hydro-lyase (r_0232_EXP_2), EC 2.3.1.85, 2.3.1.86, 4.2.1.58
   (R)-3-hydroxyhexanoyl-[acp] + 9.61842 prot_W0TEK0 => H2O + trans-hex-2-enoyl-[acp]  (cytoplasm)
   Genes: FAS2 [KLMA_70219]

72. Hexanoyl-[acyl-carrier protein]:malonyl-CoA C-acyltransferase(decarboxylating, oxoacyl- and enoyl-reducing) (reversible) (r_0234_REV_EXP_1), EC 1.3.1.9, 2.3.1.86
   H+ + NADH + trans-hex-2-enoyl-[acp] + 10.5698 prot_W0TAW0 => NAD + hexanoyl-[acp]  (cytoplasm)
   Genes: FAS1 [KLMA_40526]

73. Hexanoyl-[acyl-carrier protein]:malonyl-CoA C-acyltransferase(decarboxylating, oxoacyl- and enoyl-reducing) (r_0234_EXP_1), EC 1.3.1.9, 2.3.1.86
   NAD + hexanoyl-[acp] + 10.5698 prot_W0TAW0 => H+ + NADH + trans-hex-2-enoyl-[acp]  (cytoplasm)
   Genes: FAS1 [KLMA_40526]

74. Hexanoyl-[acyl-carrier protein]:malonyl-CoA C-acyltransferase(decarboxylating, oxoacyl- and enoyl-reducing) (reversible) (r_0234_REV_EXP_2), EC 1.3.1.9, 2.3.1.86
   H+ + NADH + trans-hex-2-enoyl-[acp] + 9.61842 prot_W0TEK0 => NAD + hexanoyl-[acp]  (cytoplasm)
   Genes: FAS2 [KLMA_70219]

75. Hexanoyl-[acyl-carrier protein]:malonyl-CoA C-acyltransferase(decarboxylating, oxoacyl- and enoyl-reducing) (r_0234_EXP_2), EC 1.3.1.9, 2.3.1.86
   NAD + hexanoyl-[acp] + 9.61842 prot_W0TEK0 => H+ + NADH + trans-hex-2-enoyl-[acp]  (cytoplasm)
   Genes: FAS2 [KLMA_70219]

76. Hexanoyl-[acyl-carrier protein]:oxoacyl- and enoyl-reducing and thioester-hydrolysing) (reversible) (r_0236_REV), EC 1.3.1.10, 2.3.1.85
   H+ + NADPH + trans-hex-2-enoyl-[acp] + 1.93667 prot_W0TD46 => NADP(+) + hexanoyl-[acp]  (cytoplasm)
   Genes: ETR1 [KLMA_60271]

77. Octanoyl-[acyl-carrier protein]:malonyl-CoA C-acyltransferase(decarboxylating, oxoacyl- and enoyl-reducing and thioester-hydrolysing) (r_0241), EC 1.3.1.10, 2.3.1.85
   NADP(+) + octanoyl-ACP + 1.93667 prot_W0TD46 => H+ + NADPH + trans-oct-2-enoyl-[acp]  (cytoplasm)
   Genes: ETR1 [KLMA_60271]

78. (3R)-3-Hydroxybutanoyl-[acyl-carrier-protein] hydro-lyase; (reversible) (r_0217_REV_EXP_1), EC 2.3.1.85, 2.3.1.86, 4.2.1.58, 4.2.1.59
   H2O + trans-oct-2-enoyl-[acp] + 10.5698 prot_W0TAW0 => (3R)-3-hydroxyoctanoyl-[acp]  (cytoplasm)
   Genes: FAS1 [KLMA_40526]

79. (3R)-3-Hydroxybutanoyl-[acyl-carrier-protein] hydro-lyase; (r_0217_EXP_1), EC 2.3.1.85, 2.3.1.86, 4.2.1.58, 4.2.1.59
   (3R)-3-hydroxyoctanoyl-[acp] + 10.5698 prot_W0TAW0 => H2O + trans-oct-2-enoyl-[acp]  (cytoplasm)
   Genes: FAS1 [KLMA_40526]

80. (3R)-3-Hydroxybutanoyl-[acyl-carrier-protein] hydro-lyase; (reversible) (r_0217_REV_EXP_2), EC 2.3.1.85, 2.3.1.86, 4.2.1.58, 4.2.1.59
   H2O + trans-oct-2-enoyl-[acp] + 9.61842 prot_W0TEK0 => (3R)-3-hydroxyoctanoyl-[acp]  (cytoplasm)
   Genes: FAS2 [KLMA_70219]

81. (3R)-3-Hydroxybutanoyl-[acyl-carrier-protein] hydro-lyase; (r_0217_EXP_2), EC 2.3.1.85, 2.3.1.86, 4.2.1.58, 4.2.1.59
   (3R)-3-hydroxyoctanoyl-[acp] + 9.61842 prot_W0TEK0 => H2O + trans-oct-2-enoyl-[acp]  (cytoplasm)
   Genes: FAS2 [KLMA_70219]

82. Octanoyl-[acyl-carrier protein]:malonyl-CoA C-acyltransferase(decarboxylating, oxoacyl- and enoyl-reducing) (reversible) (r_0239_REV_EXP_1), EC 1.3.1.9, 2.3.1.86
   H+ + NADH + trans-oct-2-enoyl-[acp] + 10.5698 prot_W0TAW0 => NAD + octanoyl-ACP  (cytoplasm)
   Genes: FAS1 [KLMA_40526]

83. Octanoyl-[acyl-carrier protein]:malonyl-CoA C-acyltransferase(decarboxylating, oxoacyl- and enoyl-reducing) (r_0239_EXP_1), EC 1.3.1.9, 2.3.1.86
   NAD + octanoyl-ACP + 10.5698 prot_W0TAW0 => H+ + NADH + trans-oct-2-enoyl-[acp]  (cytoplasm)
   Genes: FAS1 [KLMA_40526]

84. Octanoyl-[acyl-carrier protein]:malonyl-CoA C-acyltransferase(decarboxylating, oxoacyl- and enoyl-reducing) (reversible) (r_0239_REV_EXP_2), EC 1.3.1.9, 2.3.1.86
   H+ + NADH + trans-oct-2-enoyl-[acp] + 9.61842 prot_W0TEK0 => NAD + octanoyl-ACP  (cytoplasm)
   Genes: FAS2 [KLMA_70219]

85. Octanoyl-[acyl-carrier protein]:malonyl-CoA C-acyltransferase(decarboxylating, oxoacyl- and enoyl-reducing) (r_0239_EXP_2), EC 1.3.1.9, 2.3.1.86
   NAD + octanoyl-ACP + 9.61842 prot_W0TEK0 => H+ + NADH + trans-oct-2-enoyl-[acp]  (cytoplasm)
   Genes: FAS2 [KLMA_70219]

86. Octanoyl-[acyl-carrier protein]:malonyl-CoA C-acyltransferase(decarboxylating, oxoacyl- and enoyl-reducing and thioester-hydrolysing) (reversible) (r_0241_REV), EC 1.3.1.10, 2.3.1.85
   H+ + NADPH + trans-oct-2-enoyl-[acp] + 1.93667 prot_W0TD46 => NADP(+) + octanoyl-ACP  (cytoplasm)
   Genes: ETR1 [KLMA_60271]

87. Decanoyl-[acyl-carrier protein]:malonyl-CoA C-acyltransferase(decarboxylating, oxoacyl- and enoyl-reducing and thioester-hydrolysing) (r_0246), EC 1.3.1.10, 2.3.1.85
   NADP(+) + decanoyl-[acp] + 1.93667 prot_W0TD46 => H+ + NADPH + trans-dec-2-enoyl-[acp]  (cytoplasm)
   Genes: ETR1 [KLMA_60271]

88. (3R)-3-Hydroxybutanoyl-[acyl-carrier-protein] hydro-lyase (reversible) (r_0214_REV_EXP_1), EC 2.3.1.85, 2.3.1.86, 4.2.1.58, 4.2.1.60
   H2O + trans-dec-2-enoyl-[acp] + 10.5698 prot_W0TAW0 => (3R)-3-hydroxydecanoyl-[acp]  (cytoplasm)
   Genes: FAS1 [KLMA_40526]

89. (3R)-3-Hydroxybutanoyl-[acyl-carrier-protein] hydro-lyase (r_0214_EXP_1), EC 2.3.1.85, 2.3.1.86, 4.2.1.58, 4.2.1.60
   (3R)-3-hydroxydecanoyl-[acp] + 10.5698 prot_W0TAW0 => H2O + trans-dec-2-enoyl-[acp]  (cytoplasm)
   Genes: FAS1 [KLMA_40526]

90. (3R)-3-Hydroxybutanoyl-[acyl-carrier-protein] hydro-lyase (reversible) (r_0214_REV_EXP_2), EC 2.3.1.85, 2.3.1.86, 4.2.1.58, 4.2.1.60
   H2O + trans-dec-2-enoyl-[acp] + 9.61842 prot_W0TEK0 => (3R)-3-hydroxydecanoyl-[acp]  (cytoplasm)
   Genes: FAS2 [KLMA_70219]

91. (3R)-3-Hydroxybutanoyl-[acyl-carrier-protein] hydro-lyase (r_0214_EXP_2), EC 2.3.1.85, 2.3.1.86, 4.2.1.58, 4.2.1.60
   (3R)-3-hydroxydecanoyl-[acp] + 9.61842 prot_W0TEK0 => H2O + trans-dec-2-enoyl-[acp]  (cytoplasm)
   Genes: FAS2 [KLMA_70219]

92. Decanoyl-[acyl-carrier protein]:malonyl-CoA C-acyltransferase(decarboxylating, oxoacyl- and enoyl-reducing) (reversible) (r_0244_REV_EXP_1), EC 1.3.1.9, 2.3.1.86
   H+ + NADH + trans-dec-2-enoyl-[acp] + 10.5698 prot_W0TAW0 => NAD + decanoyl-[acp]  (cytoplasm)
   Genes: FAS1 [KLMA_40526]

93. Decanoyl-[acyl-carrier protein]:malonyl-CoA C-acyltransferase(decarboxylating, oxoacyl- and enoyl-reducing) (r_0244_EXP_1), EC 1.3.1.9, 2.3.1.86
   NAD + decanoyl-[acp] + 10.5698 prot_W0TAW0 => H+ + NADH + trans-dec-2-enoyl-[acp]  (cytoplasm)
   Genes: FAS1 [KLMA_40526]

94. Decanoyl-[acyl-carrier protein]:malonyl-CoA C-acyltransferase(decarboxylating, oxoacyl- and enoyl-reducing) (reversible) (r_0244_REV_EXP_2), EC 1.3.1.9, 2.3.1.86
   H+ + NADH + trans-dec-2-enoyl-[acp] + 9.61842 prot_W0TEK0 => NAD + decanoyl-[acp]  (cytoplasm)
   Genes: FAS2 [KLMA_70219]

95. Decanoyl-[acyl-carrier protein]:malonyl-CoA C-acyltransferase(decarboxylating, oxoacyl- and enoyl-reducing) (r_0244_EXP_2), EC 1.3.1.9, 2.3.1.86
   NAD + decanoyl-[acp] + 9.61842 prot_W0TEK0 => H+ + NADH + trans-dec-2-enoyl-[acp]  (cytoplasm)
   Genes: FAS2 [KLMA_70219]

96. Decanoyl-[acyl-carrier protein]:malonyl-CoA C-acyltransferase(decarboxylating, oxoacyl- and enoyl-reducing and thioester-hydrolysing) (reversible) (r_0246_REV), EC 1.3.1.10, 2.3.1.85
   H+ + NADPH + trans-dec-2-enoyl-[acp] + 1.93667 prot_W0TD46 => NADP(+) + decanoyl-[acp]  (cytoplasm)
   Genes: ETR1 [KLMA_60271]

97. (3R)-3-Hydroxydodecanoyl-[acyl-carrier-protein]:NADP+ oxidoreductase (r_0249_EXP_1), EC 1.1.1.100, 2.3.1.85, 2.3.1.86
   NADP(+) + (R)-3-hydroxydodecanoyl-[acp] + 10.5698 prot_W0TAW0 => H+ + NADPH + 3-oxododecanoyl-[acp]  (cytoplasm)
   Genes: FAS1 [KLMA_40526]

98. (3R)-3-Hydroxydodecanoyl-[acyl-carrier-protein]:NADP+ oxidoreductase (reversible) (r_0249_REV_EXP_1), EC 1.1.1.100, 2.3.1.85, 2.3.1.86
   H+ + NADPH + 3-oxododecanoyl-[acp] + 10.5698 prot_W0TAW0 => NADP(+) + (R)-3-hydroxydodecanoyl-[acp]  (cytoplasm)
   Genes: FAS1 [KLMA_40526]

99. (3R)-3-Hydroxydodecanoyl-[acyl-carrier-protein]:NADP+ oxidoreductase (r_0249_EXP_2), EC 1.1.1.100, 2.3.1.85, 2.3.1.86
   NADP(+) + (R)-3-hydroxydodecanoyl-[acp] + 9.61842 prot_W0TEK0 => H+ + NADPH + 3-oxododecanoyl-[acp]  (cytoplasm)
   Genes: FAS2 [KLMA_70219]

100. (3R)-3-Hydroxydodecanoyl-[acyl-carrier-protein]:NADP+ oxidoreductase (reversible) (r_0249_REV_EXP_2), EC 1.1.1.100, 2.3.1.85, 2.3.1.86
   H+ + NADPH + 3-oxododecanoyl-[acp] + 9.61842 prot_W0TEK0 => NADP(+) + (R)-3-hydroxydodecanoyl-[acp]  (cytoplasm)
   Genes: FAS2 [KLMA_70219]

101. Tetradecanoyl-[acyl-carrier protein]:malonyl-CoA C-acyltransferase(decarboxylating, oxoacyl- and enoyl-reducing and thioester-hydrolysing) (r_0253), EC 1.3.1.10, 2.3.1.85
   NADP(+) + tetradecanoyl-[acp] + 1.93667 prot_W0TD46 => H+ + NADPH + trans-tetradec-2-enoyl-[acp]  (cytoplasm)
   Genes: ETR1 [KLMA_60271]

102. (3R)-3-Hydroxypalmitoyl-[acyl-carrier-protein] hydro-lyase (reversible) (r_0223_REV_EXP_2), EC 2.3.1.85, 2.3.1.86, 4.2.1.61
   H2O + trans-tetradec-2-enoyl-[acp] + 9.61842 prot_W0TEK0 => (3R)-3-hydroxytetradecanoyl-[acp]  (cytoplasm)
   Genes: FAS2 [KLMA_70219]

103. (3R)-3-Hydroxypalmitoyl-[acyl-carrier-protein] hydro-lyase (r_0223_EXP_1), EC 2.3.1.85, 2.3.1.86, 4.2.1.61
   (3R)-3-hydroxytetradecanoyl-[acp] + 10.5698 prot_W0TAW0 => H2O + trans-tetradec-2-enoyl-[acp]  (cytoplasm)
   Genes: FAS1 [KLMA_40526]

104. Tetradecanoyl-[acyl-carrier protein]:malonyl-CoA C-acyltransferase(decarboxylating, oxoacyl- and enoyl-reducing) (reversible) (r_0251_REV_EXP_1), EC 1.3.1.9, 2.3.1.86
   H+ + NADH + trans-tetradec-2-enoyl-[acp] + 10.5698 prot_W0TAW0 => NAD + tetradecanoyl-[acp]  (cytoplasm)
   Genes: FAS1 [KLMA_40526]

105. Tetradecanoyl-[acyl-carrier protein]:malonyl-CoA C-acyltransferase(decarboxylating, oxoacyl- and enoyl-reducing) (r_0251_EXP_2), EC 1.3.1.9, 2.3.1.86
   NAD + tetradecanoyl-[acp] + 9.61842 prot_W0TEK0 => H+ + NADH + trans-tetradec-2-enoyl-[acp]  (cytoplasm)
   Genes: FAS2 [KLMA_70219]

106. Tetradecanoyl-[acyl-carrier protein]:malonyl-CoA C-acyltransferase(decarboxylating, oxoacyl- and enoyl-reducing) (reversible) (r_0251_REV_EXP_2), EC 1.3.1.9, 2.3.1.86
   H+ + NADH + trans-tetradec-2-enoyl-[acp] + 9.61842 prot_W0TEK0 => NAD + tetradecanoyl-[acp]  (cytoplasm)
   Genes: FAS2 [KLMA_70219]

107. Tetradecanoyl-[acyl-carrier protein]:malonyl-[acyl-carrier-protein] C-acyltransferase (decarboxylating) (r_0255_EXP_1), EC 2.3.1.41, 2.3.1.85, 2.3.1.86, 2.3.1.179
   carboxyacetyl-ACP + tetradecanoyl-[acp] + 2.14617 prot_W0TEG5 => CO2 + ACP1 + 3-oxohexadecanoyl-[acp]  (cytoplasm)
   Genes: CEM1 [KLMA_70184]

108. Tetradecanoyl-[acyl-carrier protein]:malonyl-[acyl-carrier-protein] C-acyltransferase (decarboxylating) (r_0255_EXP_2), EC 2.3.1.41, 2.3.1.85, 2.3.1.86, 2.3.1.179
   carboxyacetyl-ACP + tetradecanoyl-[acp] + 10.5698 prot_W0TAW0 => CO2 + ACP1 + 3-oxohexadecanoyl-[acp]  (cytoplasm)
   Genes: FAS1 [KLMA_40526]

109. Tetradecanoyl-[acyl-carrier protein]:malonyl-[acyl-carrier-protein] C-acyltransferase (decarboxylating) (r_0255_EXP_3), EC 2.3.1.41, 2.3.1.85, 2.3.1.86, 2.3.1.179
   carboxyacetyl-ACP + tetradecanoyl-[acp] + 9.61842 prot_W0TEK0 => CO2 + ACP1 + 3-oxohexadecanoyl-[acp]  (cytoplasm)
   Genes: FAS2 [KLMA_70219]

110. H2O[c]+tetradecanoyl-[acp][c]<=>ACP1[c]+myristate[c] (r_0266), EC 3.1.2.14
   H2O + tetradecanoyl-[acp] + 10.5698 prot_W0TAW0 => H+ + myristate + ACP1  (cytoplasm)
   Genes: FAS1 [KLMA_40526]

111. Tetradecanoyl-[acyl-carrier protein]:malonyl-CoA C-acyltransferase(decarboxylating, oxoacyl- and enoyl-reducing and thioester-hydrolysing) (reversible) (r_0253_REV), EC 1.3.1.10, 2.3.1.85
   H+ + NADPH + trans-tetradec-2-enoyl-[acp] + 1.93667 prot_W0TD46 => NADP(+) + tetradecanoyl-[acp]  (cytoplasm)
   Genes: ETR1 [KLMA_60271]

112. Hexadecanoyl-[acyl-carrier protein:malonyl-CoA C-acyltransferase(decarboxylating, oxoacyl- and enoyl-reducing and thioester-hydrolysing) (r_0258), EC 1.3.1.10, 2.3.1.85
   NADP(+) + hexadecanoyl-[acp] + 1.93667 prot_W0TD46 => H+ + NADPH + trans-hexadec-2-enoyl-[acp]  (cytoplasm)
   Genes: ETR1 [KLMA_60271]

113. (3R)-3-Hydroxypalmitoyl-[acyl-carrier-protein] hydro-lyase (reversible) (r_0220_REV_EXP_1), EC 2.3.1.85, 2.3.1.86, 4.2.1.61
   H2O + trans-hexadec-2-enoyl-[acp] + 10.5698 prot_W0TAW0 => (3R)-3-hydroxypalmitoyl-[acp]  (cytoplasm)
   Genes: FAS1 [KLMA_40526]

114. (3R)-3-Hydroxypalmitoyl-[acyl-carrier-protein] hydro-lyase (r_0220_EXP_1), EC 2.3.1.85, 2.3.1.86, 4.2.1.61
   (3R)-3-hydroxypalmitoyl-[acp] + 10.5698 prot_W0TAW0 => H2O + trans-hexadec-2-enoyl-[acp]  (cytoplasm)
   Genes: FAS1 [KLMA_40526]

115. (3R)-3-Hydroxypalmitoyl-[acyl-carrier-protein] hydro-lyase (reversible) (r_0220_REV_EXP_2), EC 2.3.1.85, 2.3.1.86, 4.2.1.61
   H2O + trans-hexadec-2-enoyl-[acp] + 9.61842 prot_W0TEK0 => (3R)-3-hydroxypalmitoyl-[acp]  (cytoplasm)
   Genes: FAS2 [KLMA_70219]

116. (3R)-3-Hydroxypalmitoyl-[acyl-carrier-protein] hydro-lyase (r_0220_EXP_2), EC 2.3.1.85, 2.3.1.86, 4.2.1.61
   (3R)-3-hydroxypalmitoyl-[acp] + 9.61842 prot_W0TEK0 => H2O + trans-hexadec-2-enoyl-[acp]  (cytoplasm)
   Genes: FAS2 [KLMA_70219]

117. Hexadecanoyl-[acyl-carrier protein]:malonyl-CoA C-acyltransferase(decarboxylating, oxoacyl- and enoyl-reducing) (reversible) (r_0256_REV_EXP_1), EC 1.3.1.9, 2.3.1.86
   H+ + NADH + trans-hexadec-2-enoyl-[acp] + 10.5698 prot_W0TAW0 => NAD + hexadecanoyl-[acp]  (cytoplasm)
   Genes: FAS1 [KLMA_40526]

118. Oleoyl-[acyl-carrier protein] hydrolase (r_0194), EC 2.3.1.85, 3.1.2.14
   H2O + hexadecanoyl-[acp] + 10.5698 prot_W0TAW0 => H+ + palmitate + ACP1  (cytoplasm)
   Genes: FAS1 [KLMA_40526]

119. Hexadecanoyl-[acyl-carrier protein]:malonyl-CoA C-acyltransferase(decarboxylating, oxoacyl- and enoyl-reducing) (r_0256_EXP_1), EC 1.3.1.9, 2.3.1.86
   NAD + hexadecanoyl-[acp] + 10.5698 prot_W0TAW0 => H+ + NADH + trans-hexadec-2-enoyl-[acp]  (cytoplasm)
   Genes: FAS1 [KLMA_40526]

120. Hexadecanoyl-[acyl-carrier protein]:malonyl-CoA C-acyltransferase(decarboxylating, oxoacyl- and enoyl-reducing) (reversible) (r_0256_REV_EXP_2), EC 1.3.1.9, 2.3.1.86
   H+ + NADH + trans-hexadec-2-enoyl-[acp] + 9.61842 prot_W0TEK0 => NAD + hexadecanoyl-[acp]  (cytoplasm)
   Genes: FAS2 [KLMA_70219]